# Cardiolipin Biosynthesis CL(20:3(11Z,14Z,17Z)/22:5(4Z,7Z,10Z,13Z,16Z)/22:5(4Z,7Z,10Z,13Z,16Z)/22:5(7Z,10Z,13Z,16Z,19Z)) (SMP0340304)

Organism: Mus musculus
Category: Metabolite Pathway / Metabolic

## Description
Cardiolipin (CL) is an important component of the inner mitochondrial membrane where it constitutes about 20% of the total lipid composition. It is essential for the optimal function of numerous enzymes that are involved in mitochondrial energy metabolism (Wikipedia). Cardiolipin biosynthesis occurs mainly in the mitochondria, but there also exists an alternative synthesis route for CDP-diacylglycerol that takes place in the endoplasmic reticulum. This second route may supplement this pathway. All membrane-localized enzymes are coloured dark green in the image. First, dihydroxyacetone phosphate (or glycerone phosphate) from glycolysis is used by the cytosolic enzyme glycerol-3-phosphate dehydrogenase [NAD(+)] to synthesize sn-glycerol 3-phosphate. Second, the mitochondrial outer membrane enzyme glycerol-3-phosphate acyltransferase esterifies an acyl-group to the sn-1 position of sn-glycerol 3-phosphate to form 1-acyl-sn-glycerol 3-phosphate (lysophosphatidic acid or LPA). Third, the enzyme 1-acyl-sn-glycerol-3-phosphate acyltransferase converts LPA into phosphatidic acid (PA or 1,2-diacyl-sn-glycerol 3-phosphate) by esterifying an acyl-group to the sn-2 position of the glycerol backbone. PA is then transferred to the inner mitochondrial membrane to continue cardiolipin synthesis. Fourth, magnesium-dependent phosphatidate cytidylyltransferase catalyzes the conversion of PA into CDP-diacylglycerol. Fifth, CDP-diacylglycerol--glycerol-3-phosphate 3-phosphatidyltransferase synthesizes phosphatidylglycerophosphate (PGP). Sixth, phosphatidylglycerophosphatase and protein-tyrosine phosphatase dephosphorylates PGP to form phosphatidylglycerol (PG). Last, cardiolipin synthase catalyzes the synthesis of cardiolipin by transferring a phosphatidyl group from a second CDP-diacylglycerol to PG. It requires a divalent metal cation cofactor.

## References
PMID 3027100, PMID 3755721, PMID 3015943, PMID 1721057, PMID 16682971, PMID 16141072